Pathway: Biosynthesis of secondary metabolites - Cronobacter universalis (part 2 of 3)
KEGG pathway cui01110
Organism: Cronobacter universalis (Prokaryotes > Bacteria > Enterobacteria > Cronobacter)
Projected from a reference pathway through KEGG orthologs, so not all of it need apply to this organism.
Only part of this genome's gene assignments is listed here.

Pantothenate biosynthesis, valine/L-aspartate => pantothenate (module M00119, complete in this genome)
1. L-Valine <=> 3-Methyl-2-oxobutanoic acid. Reaction R01214 (AFK65_00855), as in step 5 of module M00019.
2. 3-Methyl-2-oxobutanoic acid <=> 2-Dehydropantoate. 5,10-Methylenetetrahydrofolate + 3-Methyl-2-oxobutanoic acid + H2O <=> Tetrahydrofolate + 2-Dehydropantoate (R01226, EC 2.1.2.11). Catalysed by 3-methyl-2-oxobutanoate hydroxymethyltransferase: panB (AFK65_03810).
3. 2-Dehydropantoate <=> (R)-Pantoate. (R)-Pantoate + NADP+ <=> 2-Dehydropantoate + NADPH + H+ (R02472, EC 1.1.1.169). Catalysed by 2-dehydropantoate 2-reductase: AFK65_04965.
4. New starting compound: L-Aspartate <=> beta-Alanine. L-Aspartate <=> beta-Alanine + CO2 (R00489, EC 4.1.1.11). Catalysed by aspartate 1-decarboxylase: AFK65_03800.
5. (R)-Pantoate + beta-Alanine <=> Pantothenate. ATP + (R)-Pantoate + beta-Alanine <=> AMP + Diphosphate + Pantothenate (R02473, EC 6.3.2.1). Catalysed by pantoate--beta-alanine ligase: panC (AFK65_03805).

Leucine biosynthesis, 2-oxoisovalerate => 2-oxoisocaproate (module M00432, complete in this genome)
1. 3-Methyl-2-oxobutanoic acid + Acetyl-CoA <=> alpha-Isopropylmalate. alpha-Isopropylmalate + CoA <=> Acetyl-CoA + 3-Methyl-2-oxobutanoic acid + H2O (R01213, EC 2.3.3.13). Catalysed by 2-isopropylmalate synthase: AFK65_03520.
2. alpha-Isopropylmalate <=> (2R,3S)-3-Isopropylmalate. alpha-Isopropylmalate <=> 2-Isopropylmaleate + H2O (R03968, EC 4.2.1.33). Catalysed by 3-isopropylmalate/(R)-2-methylmalate dehydratase large subunit: AFK65_03510; 3-isopropylmalate/(R)-2-methylmalate dehydratase small subunit: leuD (AFK65_03505). Then: (2R,3S)-3-Isopropylmalate <=> 2-Isopropylmaleate + H2O (R04001, EC 4.2.1.33). Catalysed by 3-isopropylmalate/(R)-2-methylmalate dehydratase large subunit: AFK65_03510; 3-isopropylmalate/(R)-2-methylmalate dehydratase small subunit: leuD.
3. (2R,3S)-3-Isopropylmalate => 4-Methyl-2-oxopentanoate. (2R,3S)-3-Isopropylmalate + NAD+ <=> (2S)-2-Isopropyl-3-oxosuccinate + NADH + H+ (R04426, EC 1.1.1.85). Catalysed by 3-isopropylmalate dehydrogenase: AFK65_03515. Then: 4-Methyl-2-oxopentanoate + CO2 <=> (2S)-2-Isopropyl-3-oxosuccinate (R01652). Non-enzymatic.

Phenylalanine biosynthesis, chorismate => phenylpyruvate => phenylalanine (module M00024, complete in this genome)
1. Chorismate <=> Prephenate (R01715, EC 5.4.99.5). Catalysed by chorismate mutase / prephenate dehydratase: pheA (AFK65_15015); chorismate mutase / prephenate dehydrogenase: tyrA (AFK65_15025).
2. Prephenate <=> Phenylpyruvate. Prephenate <=> Phenylpyruvate + H2O + CO2 (R01373, EC 4.2.1.51). Catalysed by chorismate mutase / prephenate dehydratase: pheA.
3. Phenylpyruvate <=> L-Phenylalanine. L-Phenylalanine + 2-Oxoglutarate <=> Phenylpyruvate + L-Glutamate (R00694, EC 2.6.1.1, 2.6.1.57, 2.6.1.9). Catalysed by aspartate aminotransferase: AFK65_07095; histidinol-phosphate aminotransferase: AFK65_12785; aromatic-amino-acid transaminase: AFK65_17565.

C10-C20 isoprenoid biosynthesis, bacteria (module M00364, complete in this genome)
1. Dimethylallyl diphosphate + Isopentenyl diphosphate <=> Geranyl diphosphate. Dimethylallyl diphosphate + Isopentenyl diphosphate <=> Diphosphate + Geranyl diphosphate (R01658, EC 2.5.1.1). Catalysed by farnesyl diphosphate synthase: AFK65_04945; geranylgeranyl diphosphate synthase, type II: AFK65_16510.
2. Geranyl diphosphate + Isopentenyl diphosphate <=> trans,trans-Farnesyl diphosphate. Geranyl diphosphate + Isopentenyl diphosphate <=> Diphosphate + trans,trans-Farnesyl diphosphate (R02003, EC 2.5.1.10). Catalysed by farnesyl diphosphate synthase: AFK65_04945; geranylgeranyl diphosphate synthase, type II: AFK65_16510.
3. trans,trans-Farnesyl diphosphate + Isopentenyl diphosphate <=> Geranylgeranyl diphosphate. trans,trans-Farnesyl diphosphate + Isopentenyl diphosphate <=> Diphosphate + Geranylgeranyl diphosphate (R02061, EC 2.5.1.29). Catalysed by geranylgeranyl diphosphate synthase, type II: AFK65_16510.

Cysteine biosynthesis, serine => cysteine (module M00021, complete in this genome)
1. L-Serine <=> O-Acetyl-L-serine. L-Serine + Acetyl-CoA <=> O-Acetyl-L-serine + CoA (R00586, EC 2.3.1.30). Catalysed by serine O-acetyltransferase: cysE (AFK65_19265).
2. O-Acetyl-L-serine + Hydrogen sulfide <=> L-Cysteine. O-Acetyl-L-serine + Hydrogen sulfide <=> L-Cysteine + Acetate (R00897, EC 2.5.1.47). Catalysed by cysteine synthase: AFK65_05100, AFK65_14200.

Lysine biosynthesis, DAP aminotransferase pathway, aspartate => lysine (module M00527, partly present)
1. L-Aspartate <=> 4-Phospho-L-aspartate. Reaction R00480 (AFK65_17710, thrA, metL), as in step 1 of module M00018.
2. 4-Phospho-L-aspartate <=> L-Aspartate 4-semialdehyde. Reaction R02291 (AFK65_18460), as in step 2 of module M00018.
3. L-Aspartate 4-semialdehyde <=> (2S,4S)-4-Hydroxy-2,3,4,5-tetrahydrodipicolinate. L-Aspartate 4-semialdehyde + Pyruvate <=> (2S,4S)-4-Hydroxy-2,3,4,5-tetrahydrodipicolinate + H2O (R10147, EC 4.3.3.7). Catalysed by 4-hydroxy-tetrahydrodipicolinate synthase: AFK65_14475, AFK65_20395.
4. (2S,4S)-4-Hydroxy-2,3,4,5-tetrahydrodipicolinate <=> 2,3,4,5-Tetrahydrodipicolinate. 2,3,4,5-Tetrahydrodipicolinate + NAD+ + H2O <=> (2S,4S)-4-Hydroxy-2,3,4,5-tetrahydrodipicolinate + NADH + H+ (R04198, EC 1.17.1.8). Catalysed by 4-hydroxy-tetrahydrodipicolinate reductase: AFK65_03360. Alternatively: 2,3,4,5-Tetrahydrodipicolinate + NADP+ + H2O <=> (2S,4S)-4-Hydroxy-2,3,4,5-tetrahydrodipicolinate + NADPH + H+ (R04199, EC 1.17.1.8). Catalysed by 4-hydroxy-tetrahydrodipicolinate reductase: AFK65_03360.
5. 2,3,4,5-Tetrahydrodipicolinate <=> LL-2,6-Diaminoheptanedioate. Reaction R07613.
6. LL-2,6-Diaminoheptanedioate <=> meso-2,6-Diaminoheptanedioate (R02735, EC 5.1.1.7). Catalysed by diaminopimelate epimerase: dapF (AFK65_01300).
7. meso-2,6-Diaminoheptanedioate <=> L-Lysine. meso-2,6-Diaminoheptanedioate <=> L-Lysine + CO2 (R00451, EC 4.1.1.20). Catalysed by diaminopimelate decarboxylase: AFK65_15780.

Ornithine-ammonia cycle (module M00978, partly present)
1. Ammonia <=> L-Glutamine. ATP + L-Glutamate + Ammonia <=> ADP + Orthophosphate + L-Glutamine (R00253, EC 6.3.1.2). Catalysed by glutamine synthetase: glnA (AFK65_19640).
2. L-Glutamine <=> Carbamoyl phosphate. 2 ATP + L-Glutamine + HCO3- + H2O <=> 2 ADP + Orthophosphate + L-Glutamate + Carbamoyl phosphate (R00575, EC 6.3.5.5). Catalysed by carbamoyl-phosphate synthase large subunit: carB (AFK65_03370); carbamoyl-phosphate synthase small subunit: AFK65_03365.
3. Carbamoyl phosphate <=> L-Citrulline. Carbamoyl phosphate + L-Ornithine <=> Orthophosphate + L-Citrulline (R01398, EC 2.1.3.3). Catalysed by ornithine carbamoyltransferase: AFK65_02535, AFK65_02555.
4. L-Citrulline <=> N-(L-Arginino)succinate. ATP + L-Citrulline + L-Aspartate <=> AMP + Diphosphate + N-(L-Arginino)succinate (R01954, EC 6.3.4.5). Catalysed by argininosuccinate synthase: AFK65_00750.
5. N-(L-Arginino)succinate <=> L-Arginine. N-(L-Arginino)succinate <=> Fumarate + L-Arginine (R01086, EC 4.3.2.1). Catalysed by argininosuccinate lyase: AFK65_00755.
6. L-Arginine <=> CO2 + Ammonia. Reaction R13308.

dTDP-L-Rha biosynthesis, Glc-1P => dTDP-L-Rha (module M00793, partly present)
1. D-Glucose 1-phosphate <=> dTDP-glucose. dTTP + D-Glucose 1-phosphate <=> Diphosphate + dTDP-glucose (R02328, EC 2.7.7.24). Catalysed by glucose-1-phosphate thymidylyltransferase: AFK65_00935.
2. dTDP-glucose <=> dTDP-4-oxo-6-deoxy-D-glucose. dTDP-glucose <=> dTDP-4-oxo-6-deoxy-D-glucose + H2O (R06513, EC 4.2.1.46). Catalysed by dTDP-glucose 4,6-dehydratase: AFK65_00930.
3. dTDP-4-oxo-6-deoxy-D-glucose <=> dTDP-4-dehydro-beta-L-rhamnose. Reaction R06514.
4. dTDP-4-dehydro-beta-L-rhamnose <=> dTDP-L-rhamnose. Reaction R02777.

Zeaxanthin biosynthesis, lycopene => beta-carotene => zeaxanthin (module M01045, partly present)
1. Lycopene <=> gamma-Carotene (R05341, EC 5.5.1.19). Catalysed by lycopene beta-cyclase: AFK65_16525.
2. gamma-Carotene <=> beta-Carotene (R03824, EC 5.5.1.19). Catalysed by lycopene beta-cyclase: AFK65_16525.
3. beta-Carotene <=> beta-Cryptoxanthin. Reaction R07558.
4. beta-Cryptoxanthin <=> Zeaxanthin. Reaction R07559.

Further reactions
  3-Oxo-OPC8-CoA <=> OPC6-CoA. OPC6-CoA + Acetyl-CoA <=> CoA + 3-Oxo-OPC8-CoA (R07891, EC 2.3.1.16). Catalysed by acetyl-CoA acyltransferase: fadA (AFK65_01470), fadI (AFK65_13950).
  3-Oxo-OPC6-CoA <=> OPC4-CoA. OPC4-CoA + Acetyl-CoA <=> CoA + 3-Oxo-OPC6-CoA (R07895, EC 2.3.1.16). Catalysed by acetyl-CoA acyltransferase: fadA, fadI.
  3-Oxo-OPC4-CoA <=> (+)-7-Isojasmonic acid CoA. (+)-7-Isojasmonic acid CoA + Acetyl-CoA <=> CoA + 3-Oxo-OPC4-CoA (R07899, EC 2.3.1.16). Catalysed by acetyl-CoA acyltransferase: fadA, fadI.
  Acetyl-CoA <=> Acetoacetyl-CoA. 2 Acetyl-CoA <=> CoA + Acetoacetyl-CoA (R00238, EC 2.3.1.16, 2.3.1.9). Catalysed by acetyl-CoA C-acetyltransferase: AFK65_15840; acetyl-CoA acyltransferase: fadA, fadI.
  trans-Anhydromevalonate 5-phosphate <=> Isopentenyl phosphate. trans-Anhydromevalonate 5-phosphate <=> Isopentenyl phosphate + CO2 (R12895, EC 4.1.1.126). Catalysed by flavin prenyltransferase: AFK65_13830, AFK65_15375.
  2-Phosphoglycolate <=> Glycolate. 2-Phosphoglycolate + H2O <=> Glycolate + Orthophosphate (R01334, EC 3.1.3.18). Catalysed by phosphoglycolate phosphatase: AFK65_18235.
  Hydrogen peroxide <=> Oxygen. 2 Hydrogen peroxide <=> Oxygen + 2 H2O (R00009, EC 1.11.1.6). Catalysed by catalase: katE (AFK65_08305).
  Glycine <=> L-Serine. 5,10-Methylenetetrahydrofolate + Glycine + H2O <=> Tetrahydrofolate + L-Serine (R00945, EC 2.1.2.1). Catalysed by glycine hydroxymethyltransferase: AFK65_14760.
  Hydroxypyruvate <=> D-Glycerate. D-Glycerate + NAD+ <=> Hydroxypyruvate + NADH + H+ (R01388, EC 1.1.1.81). Catalysed by glyoxylate/hydroxypyruvate/2-ketogluconate reductase: AFK65_18980; glyoxylate/hydroxypyruvate reductase: ghrA (AFK65_07430).
  Hydroxypyruvate <=> D-Glycerate. D-Glycerate + NADP+ <=> Hydroxypyruvate + NADPH + H+ (R01392, EC 1.1.1.79, 1.1.1.81). Catalysed by glyoxylate/hydroxypyruvate/2-ketogluconate reductase: AFK65_18980; glyoxylate/hydroxypyruvate reductase: ghrA.
  Glycine <=> Ammonia. Glycine + Tetrahydrofolate + NAD+ <=> 5,10-Methylenetetrahydrofolate + Ammonia + CO2 + NADH + H+ (R01221, EC 1.4.1.27). Catalysed by glycine cleavage system P protein (glycine dehydrogenase): AFK65_15970; dihydrolipoyl dehydrogenase: AFK65_03720; glycine cleavage system T protein (aminomethyltransferase): gcvT (AFK65_15980); glycine cleavage system H protein: AFK65_15975.
  D-Fructose 6-phosphate <=> D-Mannose 6-phosphate. D-Mannose 6-phosphate <=> D-Fructose 6-phosphate (R00772, EC 5.3.1.8). Catalysed by mannose-6-phosphate isomerase: AFK65_09115, AFK65_10760.
  D-Mannose 6-phosphate <=> D-Mannose 1-phosphate (R01818, EC 5.4.2.8). Catalysed by phosphomannomutase: AFK65_12895.
  D-Mannose 1-phosphate <=> GDP-mannose. GTP + D-Mannose 1-phosphate <=> Diphosphate + GDP-mannose (R00885, EC 2.7.7.13). Catalysed by mannose-1-phosphate guanylyltransferase: cpsB (AFK65_12900).
  Anthraniloyl-CoA <=> 2-Methylquinolin-4-ol. Anthraniloyl-CoA + 2 Malonyl-CoA <=> 2-Methylquinolin-4-ol + 3 CO2 + 3 CoA (R12049, EC 2.3.1.-). Catalysed by acyl carrier protein: AFK65_07730.
  Indoleglycerol phosphate <=> Indole. Indoleglycerol phosphate <=> Indole + D-Glyceraldehyde 3-phosphate (R02340, EC 4.2.1.20). Catalysed by tryptophan synthase alpha chain: AFK65_11125; tryptophan synthase beta chain: AFK65_11120.
  L-Methionine <=> S-Adenosyl-L-methionine. Orthophosphate + Diphosphate + S-Adenosyl-L-methionine <=> ATP + L-Methionine + H2O (R00177, EC 2.5.1.6). Catalysed by S-adenosylmethionine synthetase: AFK65_16085.
  delta-Carotene <=> alpha-Carotene (R06962, EC 5.5.1.19). Catalysed by lycopene beta-cyclase: AFK65_16525.
  Prephenate <=> L-Arogenate. Oxaloacetate + L-Arogenate <=> L-Aspartate + Prephenate (R01731, EC 2.6.1.57). Catalysed by aromatic-amino-acid transaminase: AFK65_17565.
  L-Arogenate <=> L-Phenylalanine. L-Arogenate <=> L-Phenylalanine + H2O + CO2 (R00691, EC 4.2.1.51). Catalysed by chorismate mutase / prephenate dehydratase: pheA.
  L-Lysine <=> Cadaverine. L-Lysine <=> Cadaverine + CO2 (R00462, EC 4.1.1.18). Catalysed by lysine decarboxylase: AFK65_04025.
  L-Glutamate + L-Cysteine => gamma-L-Glutamyl-L-cysteine. ATP + L-Glutamate + L-Cysteine <=> ADP + Orthophosphate + gamma-L-Glutamyl-L-cysteine (R00894, EC 6.3.2.2). Catalysed by glutamate---cysteine ligase: AFK65_15250.
  trans,trans-Farnesyl diphosphate <=> di-trans,poly-cis-Undecaprenyl diphosphate. trans,trans-Farnesyl diphosphate + 8 Isopentenyl diphosphate <=> di-trans,poly-cis-Undecaprenyl diphosphate + 8 Diphosphate (R06447, EC 2.5.1.31). Catalysed by undecaprenyl diphosphate synthase: AFK65_03960.
  trans,trans-Farnesyl diphosphate <=> all-trans-Octaprenyl diphosphate. trans,trans-Farnesyl diphosphate + 5 Isopentenyl diphosphate <=> all-trans-Octaprenyl diphosphate + 5 Diphosphate (R09248, EC 2.5.1.90). Catalysed by octaprenyl-diphosphate synthase: AFK65_02095.
  Acyl-carrier protein + Malonyl-CoA <=> Malonyl-[acyl-carrier protein]. Malonyl-CoA + Acyl-carrier protein <=> CoA + Malonyl-[acyl-carrier protein] (R01626, EC 2.3.1.39). Catalysed by [acyl-carrier-protein] S-malonyltransferase: AFK65_07720.
  Acetyl-CoA <=> Malonyl-CoA. ATP + Acetyl-CoA + HCO3- <=> ADP + Orthophosphate + Malonyl-CoA (R00742, EC 6.4.1.2). Catalysed by acetyl-CoA carboxylase, biotin carboxylase subunit: AFK65_01805; acetyl-CoA carboxylase carboxyl transferase subunit alpha: AFK65_04015; acetyl-CoA carboxylase carboxyl transferase subunit beta: AFK65_13855; acetyl-CoA carboxylase biotin carboxyl carrier protein: AFK65_01810.
  Acetate <=> Acetyl-CoA. ATP + Acetate + CoA <=> AMP + Diphosphate + Acetyl-CoA (R00235, EC 6.2.1.1). Catalysed by acetyl-CoA synthetase: AFK65_17460.
  Propanoyl-CoA + Acetyl-CoA <=> 2-Methylacetoacetyl-CoA. Propanoyl-CoA + Acetyl-CoA <=> CoA + 2-Methylacetoacetyl-CoA (R00927, EC 2.3.1.16). Catalysed by acetyl-CoA acyltransferase: fadA, fadI.
  cis-beta-D-Glucosyl-2-hydroxycinnamate <=> cis-2-Hydroxycinnamate. cis-beta-D-Glucosyl-2-hydroxycinnamate + H2O <=> cis-2-Hydroxycinnamate + D-Glucose (R04998, EC 3.2.1.21). Catalysed by beta-glucosidase: AFK65_13165.
  Acetaldehyde <=> Acetate. Acetaldehyde + NADP+ + H2O <=> Acetate + NADPH + H+ (R00711, EC 1.2.1.-). Catalysed by aldehyde dehydrogenase: AFK65_10750.
  Malonyl-CoA <=> Dodecanoyl-[acyl-carrier protein]. Malonyl-CoA + Acetyl-CoA <=> Dodecanoyl-[acyl-carrier protein] (R11671). Catalysed by 3-oxoacyl-[acyl-carrier protein] reductase: fabG (AFK65_07725), AFK65_12380, AFK65_12385; enoyl-[acyl-carrier protein] reductase I: AFK65_10970; [acyl-carrier-protein] S-malonyltransferase: AFK65_07720.
  L-Aspartate <=> Oxaloacetate. L-Aspartate + 2-Oxoglutarate <=> Oxaloacetate + L-Glutamate (R00355, EC 2.6.1.1). Catalysed by aspartate aminotransferase: AFK65_07095.
  Oxaloacetate <=> Phosphoenolpyruvate. ATP + Oxaloacetate <=> ADP + Phosphoenolpyruvate + CO2 (R00341, EC 4.1.1.49). Catalysed by phosphoenolpyruvate carboxykinase (ATP): AFK65_18325.
  Pyruvate <=> Phosphoenolpyruvate. ATP + Pyruvate + H2O <=> AMP + Phosphoenolpyruvate + Orthophosphate (R00199, EC 2.7.9.2). Catalysed by pyruvate, water dikinase: AFK65_08495.
  Pyruvate <=> Phosphoenolpyruvate. ATP + Pyruvate <=> ADP + Phosphoenolpyruvate (R00200, EC 2.7.1.40). Catalysed by pyruvate kinase: AFK65_08590, AFK65_11950.
  Pyruvate <=> Acetyl-CoA. Pyruvate + CoA + NAD+ <=> Acetyl-CoA + CO2 + NADH + H+ (R00209, EC 1.2.1.104). Catalysed by pyruvate dehydrogenase E1 component: aceE (AFK65_03710); dihydrolipoyl dehydrogenase: AFK65_03720; pyruvate dehydrogenase E2 component (dihydrolipoyllysine-residue acetyltransferase): aceF (AFK65_03715).
  Pyruvate <=> Acetyl-CoA. 2 Reduced ferredoxin + Acetyl-CoA + CO2 + 2 H+ <=> 2 Oxidized ferredoxin + Pyruvate + CoA (R01196, EC 1.2.7.1). Catalysed by pyruvate-ferredoxin/flavodoxin oxidoreductase: AFK65_10735.
  4-Coumarate <=> 4-Hydroxystyrene. 4-Coumarate <=> 4-Hydroxystyrene + CO2 (R02952, EC 4.1.1.102). Catalysed by flavin prenyltransferase: AFK65_13830, AFK65_15375.
  Sinapyl alcohol <=> Syringyl lignin (R03919, EC 1.11.1.21). Catalysed by catalase-peroxidase: AFK65_16190.
  L-Tyrosine <=> 3-(4-Hydroxyphenyl)pyruvate. L-Tyrosine + 2-Oxoglutarate <=> 3-(4-Hydroxyphenyl)pyruvate + L-Glutamate (R00734, EC 2.6.1.1, 2.6.1.57, 2.6.1.9). Catalysed by aspartate aminotransferase: AFK65_07095; histidinol-phosphate aminotransferase: AFK65_12785; aromatic-amino-acid transaminase: AFK65_17565.
  Coniferyl alcohol <=> Guaiacyl lignin (R02596, EC 1.11.1.21). Catalysed by catalase-peroxidase: AFK65_16190.
  4-Coumaryl alcohol <=> p-Hydroxyphenyl lignin (R04007, EC 1.11.1.21). Catalysed by catalase-peroxidase: AFK65_16190.
  all-trans-Neurosporene <=> beta-Zeacarotene (R04801, EC 5.5.1.19). Catalysed by lycopene beta-cyclase: AFK65_16525.
  Dimethylallyl diphosphate <=> tRNA containing 6-isopentenyladenosine. Dimethylallyl diphosphate + tRNA adenine <=> Diphosphate + tRNA containing 6-isopentenyladenosine (R01122, EC 2.5.1.75). Catalysed by tRNA dimethylallyltransferase: miaA (AFK65_17225).
  Dimethylallyl diphosphate <=> 1-Hydroxy-2-methyl-2-butenyl 4-diphosphate. Dimethylallyl diphosphate + 2 Oxidized ferredoxin + H2O <=> 1-Hydroxy-2-methyl-2-butenyl 4-diphosphate + 2 Reduced ferredoxin + 2 H+ (R08210, EC 1.17.7.4). Catalysed by 4-hydroxy-3-methylbut-2-en-1-yl diphosphate reductase: ispH.
  Menaquinone <=> Menaquinol. Menaquinone + H+ + NADH <=> Menaquinol + NAD+ (R02964, EC 1.6.5.2). Catalysed by NAD(P)H dehydrogenase (quinone): AFK65_11505; NAD(P)H dehydrogenase (quinone): AFK65_07305, AFK65_11600; NAD(P)H dehydrogenase (quinone): AFK65_17065.
  Isochorismate <=> (2S,3S)-2,3-Dihydro-2,3-dihydroxybenzoate. Isochorismate + H2O <=> (2S,3S)-2,3-Dihydro-2,3-dihydroxybenzoate + Pyruvate (R03037, EC 3.3.2.1). Catalysed by bifunctional isochorismate lyase / aryl carrier protein: AFK65_14350.
  (2S,3S)-2,3-Dihydro-2,3-dihydroxybenzoate <=> 2,3-Dihydroxybenzoate. (2S,3S)-2,3-Dihydro-2,3-dihydroxybenzoate + NAD+ <=> 2,3-Dihydroxybenzoate + NADH + H+ (R01505, EC 1.3.1.28). Catalysed by 2,3-dihydro-2,3-dihydroxybenzoate dehydrogenase: AFK65_14345.
  2,3-Dihydroxybenzoate <=> Enterochelin. 6 ATP + 3 2,3-Dihydroxybenzoate + 3 L-Serine <=> Enterochelin + 6 AMP + 6 Diphosphate (R07644, EC 6.3.2.14). Catalysed by bifunctional isochorismate lyase / aryl carrier protein: AFK65_14350; enterobactin synthetase component D / holo-[acyl-carrier protein] synthase: AFK65_05595; 2,3-dihydroxybenzoate---[aryl-carrier protein] ligase: entE (AFK65_14355); L-serine---[L-seryl-carrier protein] ligase: entF (AFK65_05615).
  Phylloquinol <=> Phylloquinone. Phylloquinone + NADH + H+ <=> Phylloquinol + NAD+ (R03816, EC 1.6.5.2). Catalysed by NAD(P)H dehydrogenase (quinone): AFK65_11505; NAD(P)H dehydrogenase (quinone): AFK65_07305, AFK65_11600; NAD(P)H dehydrogenase (quinone): AFK65_17065.
  (S)-2-Acetolactate <=> (R)-Acetoin. (S)-2-Acetolactate <=> (R)-Acetoin + CO2 (R02948, EC 4.1.1.5). Catalysed by acetolactate decarboxylase: AFK65_14055.
  Diacetyl <=> (S)-Acetoin. Diacetyl + NADH + H+ <=> (S)-Acetoin + NAD+ (R09078, EC 1.1.1.304). Catalysed by meso-butanediol dehydrogenase / (S,S)-butanediol dehydrogenase / diacetyl reductase: AFK65_14045; meso-butanediol dehydrogenase / (S,S)-butanediol dehydrogenase / diacetyl reductase: AFK65_09955.
  L-Valine <=> 3-Methyl-2-oxobutanoic acid. L-Valine + Pyruvate <=> 3-Methyl-2-oxobutanoic acid + L-Alanine (R01215, EC 2.6.1.66). Catalysed by valine--pyruvate aminotransferase: avtA (AFK65_19075); alanine-synthesizing transaminase: AFK65_13715.
  2-Oxoglutarate <=> Succinyl-CoA. 2-Oxoglutarate + CoA + NAD+ <=> Succinyl-CoA + CO2 + NADH + H+ (R08549, EC 1.2.1.105). Catalysed by 2-oxoglutarate dehydrogenase E1 component: AFK65_06115; dihydrolipoyl dehydrogenase: AFK65_03720; 2-oxoglutarate dehydrogenase E2 component (dihydrolipoamide succinyltransferase): AFK65_06120.
  L-Glutamate <=> 2-Oxoglutarate. 2 L-Glutamate + NADP+ <=> L-Glutamine + 2-Oxoglutarate + NADPH + H+ (R00114, EC 1.4.1.13). Catalysed by glutamate synthase (NADPH) large chain: gltB (AFK65_01975); glutamate synthase (NADPH) small chain: AFK65_01970.
  L-Glutamate <=> L-Glutamyl 5-phosphate. ATP + L-Glutamate <=> ADP + L-Glutamyl 5-phosphate (R00239, EC 2.7.2.11). Catalysed by glutamate 5-kinase: AFK65_04255.
  L-Glutamate <=> N-Acetyl-L-glutamate. Acetyl-CoA + L-Glutamate <=> CoA + N-Acetyl-L-glutamate (R00259, EC 2.3.1.1). Catalysed by amino-acid N-acetyltransferase: AFK65_15655.
  N-Acetyl-L-glutamate <=> N-Acetyl-L-glutamate 5-phosphate. ATP + N-Acetyl-L-glutamate <=> ADP + N-Acetyl-L-glutamate 5-phosphate (R02649, EC 2.7.2.8). Catalysed by acetylglutamate kinase: AFK65_00745.
  Uroporphyrinogen I <=> Coproporphyrinogen I. Uroporphyrinogen I <=> Coproporphyrinogen I + 4 CO2 (R04972, EC 4.1.1.37). Catalysed by uroporphyrinogen decarboxylase: hemE.
  Heme <=> Heme O. Heme + H2O + trans,trans-Farnesyl diphosphate <=> Heme O + Diphosphate (R07411, EC 2.5.1.141). Catalysed by heme o synthase: AFK65_04980.
  3-Phospho-D-glycerate <=> 3-Phospho-D-glyceroyl phosphate. ATP + 3-Phospho-D-glycerate <=> ADP + 3-Phospho-D-glyceroyl phosphate (R01512, EC 2.7.2.3). Catalysed by phosphoglycerate kinase: AFK65_16050.
  3-Phospho-D-glycerate <=> 3-Phosphonooxypyruvate. 3-Phospho-D-glycerate + NAD+ <=> 3-Phosphonooxypyruvate + NADH + H+ (R01513, EC 1.1.1.95). Catalysed by D-3-phosphoglycerate dehydrogenase / 2-oxoglutarate reductase: AFK65_16015.
  L-Serine <=> Pyruvate. L-Serine <=> Pyruvate + Ammonia (R00220, EC 4.3.1.17, 4.3.1.19). Catalysed by L-serine dehydratase: AFK65_11755, AFK65_15590; threonine dehydratase: AFK65_00865.
  L-Serine <=> O-Phospho-L-serine. O-Phospho-L-serine + H2O <=> L-Serine + Orthophosphate (R00582, EC 3.1.3.3). Catalysed by phosphoserine phosphatase: serB (AFK65_03095).
  O-Phospho-L-serine <=> 3-Phosphonooxypyruvate. O-Phospho-L-serine + 2-Oxoglutarate <=> 3-Phosphonooxypyruvate + L-Glutamate (R04173, EC 2.6.1.52). Catalysed by phosphoserine aminotransferase: AFK65_06980.
  L-Serine <=> L-Cysteine. L-Serine + Hydrogen sulfide <=> L-Cysteine + H2O (R00891, EC 4.2.1.22). Catalysed by cystathionine beta-synthase: AFK65_05405.
  L-Serine <=> L-Cystathionine. L-Serine + L-Homocysteine <=> L-Cystathionine + H2O (R01290, EC 4.2.1.22). Catalysed by cystathionine beta-synthase: AFK65_05405.
  L-Cystathionine <=> L-Cysteine. L-Cystathionine + H2O <=> L-Cysteine + Ammonia + 2-Oxobutanoate (R01001, EC 4.4.1.1). Catalysed by cystathionine gamma-lyase: AFK65_05410.
  L-Cystathionine <=> L-Homocysteine. L-Cystathionine + H2O <=> L-Homocysteine + Ammonia + Pyruvate (R01286, EC 4.4.1.13). Catalysed by cysteine-S-conjugate beta-lyase: AFK65_16780; cysteine-S-conjugate beta-lyase: AFK65_09095, AFK65_12055.
  L-Homocysteine <=> L-Methionine. 5-Methyltetrahydrofolate + L-Homocysteine <=> Tetrahydrofolate + L-Methionine (R00946, EC 2.1.1.13). Catalysed by 5-methyltetrahydrofolate--homocysteine methyltransferase: metH (AFK65_17770).
  2-(2'-Methylthio)ethylmalic acid <=> 3-(2'-Methylthio)ethylmalic acid (R08620, EC 4.2.1.170). Catalysed by 3-isopropylmalate/(R)-2-methylmalate dehydratase large subunit: AFK65_03510.
  2-Oxo-5-methylthiopentanoic acid <=> Homomethionine. 2-Oxo-5-methylthiopentanoic acid + L-Amino acid <=> Homomethionine + 2-Oxo acid (R08622, EC 2.6.1.-). Catalysed by branched-chain amino acid aminotransferase: AFK65_00855.
  L-Homocysteine <=> L-Methionine. 5-Methyltetrahydropteroyltri-L-glutamate + L-Homocysteine <=> Tetrahydropteroyltri-L-glutamate + L-Methionine (R04405, EC 2.1.1.14). Catalysed by 5-methyltetrahydropteroyltriglutamate--homocysteine methyltransferase: AFK65_01390.
  L-Homocysteine <=> L-Methionine. S-Methyl-L-methionine + L-Homocysteine <=> 2 L-Methionine (R11063, EC 2.1.1.10). Catalysed by homocysteine S-methyltransferase: AFK65_04655.
  D-Glycerate <=> 2-Phospho-D-glycerate. D-Glycerate + ATP <=> 2-Phospho-D-glycerate + ADP (R08572, EC 2.7.1.165). Catalysed by glycerate 2-kinase: AFK65_05300.
  2-Phospho-D-glycerate <=> Phosphoenolpyruvate. 2-Phospho-D-glycerate <=> Phosphoenolpyruvate + H2O (R00658, EC 4.2.1.11). Catalysed by enolase 1/2/3: eno (AFK65_15525).
  2-Phospho-D-glycerate <=> 3-Phospho-D-glycerate (R01518, EC 5.4.2.11, 5.4.2.12). Catalysed by 2,3-bisphosphoglycerate-dependent phosphoglycerate mutase: gpmA (AFK65_06235); 2,3-bisphosphoglycerate-independent phosphoglycerate mutase: AFK65_19290; 2,3-bisphosphoglycerate-dependent phosphoglycerate mutase: AFK65_03185.
  Ammonia <=> Carbamoyl phosphate. ATP + Ammonia + HCO3- <=> ADP + Carbamoyl phosphate + H2O (R00150, EC 2.7.2.2). Catalysed by carbamate kinase: AFK65_02540.
  Ammonia <=> L-Glutamine. L-Glutamine + H2O <=> L-Glutamate + Ammonia (R00256, EC 3.5.1.2, 6.3.5.5). Catalysed by glutaminase: AFK65_10220; carbamoyl-phosphate synthase large subunit: carB; carbamoyl-phosphate synthase small subunit: AFK65_03365.
  L-Proline <=> (S)-1-Pyrroline-5-carboxylate. L-Proline + NAD+ <=> (S)-1-Pyrroline-5-carboxylate + NADH + H+ (R01248, EC 1.5.1.2). Catalysed by pyrroline-5-carboxylate reductase: AFK65_04765.
  L-Proline <=> (S)-1-Pyrroline-5-carboxylate. L-Proline + NADP+ <=> (S)-1-Pyrroline-5-carboxylate + NADPH + H+ (R01251, EC 1.5.1.2). Catalysed by pyrroline-5-carboxylate reductase: AFK65_04765.
  L-Proline <=> (S)-1-Pyrroline-5-carboxylate. L-Proline + Quinone <=> (S)-1-Pyrroline-5-carboxylate + Hydroquinone (R01253, EC 1.5.5.2). Catalysed by RHH-type transcriptional regulator, proline utilization regulon repressor / proline dehydrogenase / delta 1-pyrroline-5-carboxylate dehydrogenase: putA (AFK65_07355).
  ATP + Glycerol <=> ADP + sn-Glycerol 3-phosphate (R00847, EC 2.7.1.30). Catalysed by glycerol kinase: glpK (AFK65_00625).
  Phosphatidate <=> CDP-diacylglycerol. CDP-diacylglycerol + H2O <=> CMP + Phosphatidate (R01797, EC 3.6.1.26). Catalysed by CDP-diacylglycerol pyrophosphatase: AFK65_19225.
  CDP-diacylglycerol <=> Phosphatidylserine. CDP-diacylglycerol + L-Serine <=> CMP + Phosphatidylserine (R01800, EC 2.7.8.8). Catalysed by CDP-diacylglycerol---serine O-phosphatidyltransferase: pssA (AFK65_14930).
  Phosphatidylserine <=> Phosphatidylethanolamine. Phosphatidylserine <=> Phosphatidylethanolamine + CO2 (R02055, EC 4.1.1.65). Catalysed by phosphatidylserine decarboxylase: psd (AFK65_17280).
  Phosphatidate <=> CDP-diacylglycerol. CTP + Phosphatidate <=> Diphosphate + CDP-diacylglycerol (R01799, EC 2.7.7.41). Catalysed by phosphatidate cytidylyltransferase: cdsA (AFK65_03965).
  Phosphatidate <=> 1-Acyl-sn-glycerol 3-phosphate. Phosphatidate + CoA <=> 1-Acyl-sn-glycerol 3-phosphate + Acyl-CoA (R02241, EC 2.3.1.51). Catalysed by 1-acyl-sn-glycerol-3-phosphate acyltransferase: AFK65_16170.
  1,2-Diacyl-sn-glycerol <=> Phosphatidate. ATP + 1,2-Diacyl-sn-glycerol <=> ADP + Phosphatidate (R02240, EC 2.7.1.107). Catalysed by diacylglycerol kinase (ATP): AFK65_17625.
  Phosphatidylcholine <=> (9Z,12Z,15Z)-Octadecatrienoic acid. Phosphatidylcholine + H2O <=> 1-Acyl-sn-glycero-3-phosphocholine + (9Z,12Z,15Z)-Octadecatrienoic acid (R07859, EC 3.1.1.4). Catalysed by phospholipase A1/A2: AFK65_01350.
  Phosphatidylcholine <=> (9Z,12Z,15Z)-Octadecatrienoic acid. Phosphatidylcholine + H2O <=> 2-Acyl-sn-glycero-3-phosphocholine + (9Z,12Z,15Z)-Octadecatrienoic acid (R07860, EC 3.1.1.32). Catalysed by phospholipase A1/A2: AFK65_01350.
  ADP <=> ATP. ATP + NDP <=> ADP + Nucleoside triphosphate (R00331, EC 2.7.4.6). Catalysed by nucleoside-diphosphate kinase: AFK65_14625.
  L-Glutamate 5-semialdehyde <=> L-Glutamyl 5-phosphate. L-Glutamate 5-semialdehyde + Orthophosphate + NADP+ <=> L-Glutamyl 5-phosphate + NADPH + H+ (R03313, EC 1.2.1.41). Catalysed by glutamate-5-semialdehyde dehydrogenase: AFK65_04260.
  N-Acetyl-L-glutamate 5-semialdehyde <=> N-Acetyl-L-glutamate 5-phosphate. N-Acetyl-L-glutamate 5-semialdehyde + Orthophosphate + NADP+ <=> N-Acetyl-L-glutamate 5-phosphate + NADPH + H+ (R03443, EC 1.2.1.38). Catalysed by N-acetyl-gamma-glutamyl-phosphate reductase: AFK65_00740.
